One subsystem of AGORA2 Yersinia enterocolitica FORC 002, a genome-scale metabolic model of Yersinia enterocolitica FORC 002, version 2.01: 7 reactions and 12 genes.

1. Formate Dehydrogenase, EC 1.2.1.2
   Formate + Nicotinamide adenine dinucleotide -> Carbon dioxide + Nicotinamide adenine dinucleotide - reduced  (cytosol)
   Genes: Yersinia_enterocolitica_FORC_002__.RAST.CDS.2243 or (Yersinia_enterocolitica_FORC_002__.RAST.CDS.4373 or Yersinia_enterocolitica_FORC_002__.RAST.CDS.4374) or Yersinia_enterocolitica_FORC_002__.RAST.CDS.4371 or Yersinia_enterocolitica_FORC_002__.RAST.CDS.4372 or Yersinia_enterocolitica_FORC_002__.RAST.CDS.4375

2. Glyoxylate synthase, reversible, EC 2.3.3.9
   Coenzyme A + proton + L-malate <-> Acetyl-CoA + glyoxylate + Water  (cytosol)
   Genes: Yersinia_enterocolitica_FORC_002__.RAST.CDS.4079

3. Glycolate dehydrogenase (NAD), EC 1.1.1.26
   glyoxylate + proton + Nicotinamide adenine dinucleotide - reduced -> glycolate + Nicotinamide adenine dinucleotide  (cytosol)
   Genes: (Yersinia_enterocolitica_FORC_002__.RAST.CDS.2421 or Yersinia_enterocolitica_FORC_002__.RAST.CDS.4397) and (Yersinia_enterocolitica_FORC_002__.RAST.CDS.2421 or Yersinia_enterocolitica_FORC_002__.RAST.CDS.4397)

4. Glycolate Dehydrogenase (NADP), EC 1.1.1.79
   glyoxylate + proton + Nicotinamide adenine dinucleotide phosphate - reduced -> glycolate + Nicotinamide adenine dinucleotide phosphate  (cytosol)
   Genes: (Yersinia_enterocolitica_FORC_002__.RAST.CDS.4397 or Yersinia_enterocolitica_FORC_002__.RAST.CDS.2421) and (Yersinia_enterocolitica_FORC_002__.RAST.CDS.4397 or Yersinia_enterocolitica_FORC_002__.RAST.CDS.2421)

5. hydroxypyruvate isomerase, EC 5.3.1.22
   3-hydroxypyruvate <-> 2-Hydroxy-3-oxopropanoate  (cytosol)
   Genes: Yersinia_enterocolitica_FORC_002__.RAST.CDS.1880

6. lacaldehyde reductase (S-propane-1,2-diol forming), EC 1.1.1.77
   proton + (S)-lactaldehyde + Nicotinamide adenine dinucleotide - reduced <-> (S)-propane-1,2-diol + Nicotinamide adenine dinucleotide  (cytosol)
   Genes: Yersinia_enterocolitica_FORC_002__.RAST.CDS.901

7. Phosphoglycolate Phosphatase, EC 3.1.3.18
   2-phosphonatoglycolate(3-) + Water -> glycolate + hydrogenphosphate  (cytosol)
   Genes: Yersinia_enterocolitica_FORC_002__.RAST.CDS.4170

Genes: Yersinia_enterocolitica_FORC_002__.RAST.CDS.2243, Yersinia_enterocolitica_FORC_002__.RAST.CDS.4373, Yersinia_enterocolitica_FORC_002__.RAST.CDS.4374, Yersinia_enterocolitica_FORC_002__.RAST.CDS.4371, Yersinia_enterocolitica_FORC_002__.RAST.CDS.4372, Yersinia_enterocolitica_FORC_002__.RAST.CDS.4375, Yersinia_enterocolitica_FORC_002__.RAST.CDS.4079, Yersinia_enterocolitica_FORC_002__.RAST.CDS.2421, Yersinia_enterocolitica_FORC_002__.RAST.CDS.4397, Yersinia_enterocolitica_FORC_002__.RAST.CDS.1880, Yersinia_enterocolitica_FORC_002__.RAST.CDS.901, Yersinia_enterocolitica_FORC_002__.RAST.CDS.4170

Subsystem: Glyoxylate and dicarboxylate metabolism